One subsystem of Stanieria-Cyanosphaera (paromita98/RECONSTRUCTION-OF-GENOME-SCALE-METABOLIC-MODEL), a genome-scale metabolic model of Stanieria cyanosphaera: 8 reactions and 2 genes.

1. Amylomaltase (maltotriose), EC 2.4.1.25, 2.4.1.3
   Maltose + Amylotriose <=> D-Glucose + Maltotetraose  (cytosol)
   Genes: NC_019748_1_2568300_2566885

2. Amylomaltase (maltotetraose), EC 2.4.1.25, 2.4.1.3
   Maltose + Maltotetraose <=> D-Glucose + Maltopentaose  (cytosol)
   Genes: NC_019748_1_2568300_2566885

3. Amylomaltase (maltopentaose), EC 2.4.1.25, 2.4.1.3
   Maltose + Maltopentaose <=> D-Glucose + Maltohexaose  (cytosol)
   Genes: NC_019748_1_2568300_2566885

4. Amylomaltase (maltohexaose), EC 2.4.1.25, 2.4.1.3
   Maltose + Maltohexaose <=> D-Glucose + Maltoheptaose  (cytosol)
   Genes: NC_019748_1_2568300_2566885

5. alpha or beta glcosidase (acting on maltotridecaose), EC 3.2.1.1
   Maltotridecaose-e0 + 6 H2O => D-Glucose + 6 Maltose  (extracellular space)
   Genes: NC_019748_1_4831946_4833457

6. alpha or beta glcosidase (acting on maltooctaose), EC 3.2.1.1
   3 H2O + Maltooctaose-e0 => 4 Maltose  (extracellular space)
   Genes: NC_019748_1_4831946_4833457

7. alpha or beta glcosidase (acting on maltohexose), EC 3.2.1.1
   2 H2O + Maltohexaose-e0 => 3 Maltose  (extracellular space)
   Genes: NC_019748_1_4831946_4833457

8. alpha or beta glcosidase (acting on maltoundecaose), EC 3.2.1.1
   5 H2O + Maltoundecaose-e0 => D-Glucose + 5 Maltose  (extracellular space)
   Genes: NC_019748_1_4831946_4833457

Genes: NC_019748_1_2568300_2566885, NC_019748_1_4831946_4833457

Subsystem: starch degradation II